Saccharomyces cerevisiae-O-971.67342882049 (SandraCastilloPriego/CarveFungi): Sphingolipid metabolism
Organism: Saccharomyces cerevisiae
12 reactions and 5 genes.
The model file names no subsystems; reactions are grouped by the subsystem or pathway that their identifiers have in BiGG, VMH, KEGG or MetaCyc, so a group may be only a fragment of its pathway.

1. Sphinganine:NADP+ 3-oxidoreductase (1.1.1.102)
   3-dehydrosphinganinium(1+) + H+ + NADPH(4-) -> NADP(3-) + sphinganine(1+)  (endoplasmic reticulum)

2. acyl-CoA:sphingosine N-acyltransferase (2.3.1.24)
   hexacosanoyl-CoA + sphinganine(1+) -> ceramide A (C26) + coenzyme A(4-) + H+  (endoplasmic reticulum)

3. acyl-CoA:sphingosine N-acyltransferase (2.3.1.24|2.3.1.291)
   hexacosanoyl-CoA + phytosphingosine(1+) -> ceramide B (C26) + coenzyme A(4-) + H+  (endoplasmic reticulum)

4. Palmitoyl-CoA:L-serine C-palmitoyltransferase (decarboxylating) (2.3.1.50)
   H+ + palmitoyl-CoA(4-) + L-serine zwitterion -> 3-dehydrosphinganinium(1+) + CO2 + coenzyme A(4-)  (cytosol)
   Genes: NP_010347.1

5. ATP:sphingosine 1-phosphotransferase (2.7.1.91)
   ATP(4-) + sphingosine(1+) -> ADP(3-) + H+ + sphingosine 1-phosphate(1-)  (cytosol)
   Genes: NP_014814.1

6. sphingosine-1-phosphate palmitaldehyde-lyase (phosphoethanolamine-forming) (4.1.2.27)
   sphingosine 1-phosphate(1-) -> O-phosphonatoethanaminium(1-) + hexadecenal  (cytosol)
   Genes: NP_010580.1

7. Sphingomyelin cholinephosphohydrolase (3.1.4.12)
   H2O + sphingomyelin 26 -> ceramide C (C26) + choline phosphate(1-)  (endoplasmic reticulum)

8. Sphingomyelin cholinephosphohydrolase (3.1.4.12)
   H2O + sphingomyelin 24 -> ceramide C (C24) + choline phosphate(1-)  (endoplasmic reticulum)

9. sphinganine,ferrocytochrome b5:oxygen oxidoreductase (C4-hydroxylating)(1.14.18.5)
   2 H+ + 2 ferrocytochrome b5 + dioxygen + sphinganine(1+) -> H2O + 2 ferricytochrome b5 + phytosphingosine(1+)  (cytosol)
   Genes: NP_010583.1

10. ATP:sphinganine 1-phosphotransferase (2.7.1.91)
   ATP(4-) + sphinganine(1+) -> ADP(3-) + H+ + sphinganine 1-phosphate  (cytosol)
   Genes: NP_014814.1

11. 3-sn-phosphatidate phosphohydrolase (3.1.3.4)
   H2O + sphinganine 1-phosphate -> phosphate + sphinganine(1+)  (cytosol)
   Genes: NP_013888.1

12. Sphinganine-1-phosphate pamlmitaldehyde-lyase (4.1.2.27)
   sphinganine 1-phosphate -> O-phosphonatoethanaminium(1-) + hexadecanal  (cytosol)
   Genes: NP_010580.1